One subsystem of iOpol_ita (iAMB-RWTH-Aachen/Opol-GSMM), a genome-scale metabolic model of an organism or community that the file does not name: 9 reactions and 7 genes.
The model file names no subsystems; reactions are grouped by the subsystem or pathway that their identifiers have in BiGG, VMH, KEGG or MetaCyc, so a group may be only a fragment of its pathway.

1. trans-pentaprenyltranstransferase, mitochondrial, EC 2.5.1.-
   Isopentenyl diphosphate + All trans Pentaprenyl diphosphate → Diphosphate + all-trans-Hexaprenyl diphosphate  (mitochondrion)
   Genes: OGAPODRAFT_16303
   Note: NOTES: PAS_chr4_0819

2. Hydroxybenzoate octaprenyltransferase, mitochondrial, EC 2.5.1.-
   4-Hydroxybenzoate + all-trans-Hexaprenyl diphosphate → Diphosphate + 3-Hexaprenyl-4-hydroxybenzoate  (mitochondrion)
   Genes: OGAPODRAFT_16458
   Note: NOTES: PAS_chr3_0291

3. 3-Hexaprenyl-4,5-dihydroxybenzoate hydroxylase, mitochondrial
   3-Hexaprenyl-4-hydroxybenzoate + 0.5 Oxygen → 3-Hexaprenyl-4,5-dihydroxybenzoate  (mitochondrion)
   Genes: OGAPODRAFT_97204
   Note: NOTES: PAS_chr2-2_0303

4. S-adenosyl-L-methionine:3-hexaprenyl-4,5-dihydroxylate O-methyltransferase, mitochondrial, EC 2.1.1.114
   3-Hexaprenyl-4,5-dihydroxybenzoate + S-Adenosyl-L-methionine → H+ + S-Adenosyl-L-homocysteine + 3-Hexaprenyl-4-hydroxy-5-methoxybenzoate  (mitochondrion)
   Genes: OGAPODRAFT_83748
   Note: NOTES: PAS_chr3_0169

5. 3-Hexaprenyl-4-hydroxy-5-methoxybenzoate decarboxylase, mitochondrial, EC 4.1.1
   3-Hexaprenyl-4-hydroxy-5-methoxybenzoate → CO2 + 2-Hexaprenyl-6-methoxyphenol  (mitochondrion)

6. 2-Hexaprenyl-6-methoxyphenol monooxygenase, mitochondrial
   Oxygen + 2-Hexaprenyl-6-methoxyphenol → H2O + 2-Hexaprenyl-6-methoxy-1,4-benzoquinone  (mitochondrion)

7. 2-hexaprenyl-6-methoxy-1,4-benzoquinone methyltransferase, mitochondrial, EC 2.1.1.201
   S-Adenosyl-L-methionine + 2-Hexaprenyl-6-methoxy-1,4-benzoquinone → H+ + S-Adenosyl-L-homocysteine + 2-Hexaprenyl-3-methyl-6-methoxy-1,4-benzoquinone  (mitochondrion)
   Genes: OGAPODRAFT_17086 or OGAPODRAFT_15042 or OGAPODRAFT_16716
   Note: NOTES: PAS_chr2-1_0615 or PAS_chr2-1_0763 or PAS_chr1-1_0169

8. 2-hexaprenyl-3-methyl-6-methoxy-1,4-benzoquinone monooxygenase, mitochondrial, EC 1.14.13.-
   H+ + 2 NADPH + Oxygen + 2-Hexaprenyl-3-methyl-6-methoxy-1,4-benzoquinone → H2O + 2 NADP + 3-demethylubiquinol-6  (mitochondrion)
   Genes: OGAPODRAFT_16716 or OGAPODRAFT_97204
   Note: NOTES: PAS_chr1-1_0169 or PAS_chr2-2_0303

9. 2-hexaprenyl-3-methyl-5-hydroxy-6-methoxy-1,4-benzoquinone methyltransferase, mitochondrial, EC 2.1.1.114
   S-Adenosyl-L-methionine + 3-demethylubiquinol-6 → Ubiquinol-6 + S-Adenosyl-L-homocysteine  (mitochondrion)
   Genes: OGAPODRAFT_83748
   Note: NOTES: PAS_chr3_0169

Subsystem: Quinone Biosynthesis